Serinicoccus-marinus (paromita98/RECONSTRUCTION-OF-GENOME-SCALE-METABOLIC-MODEL): androgen biosynthesis
Organism: Serinicoccus marinus
4 reactions.

- H+ + NADPH + Progesterone → NADP + 5alpha-Pregnane-3,20-dione in the cytosol. 5alpha-pregnane-3,20-dione:NADP+ 5-oxidoreductase (EC 1.3.1.22, 1.3.1.4, 1.3.1.30), no gene assigned.
- H+ + NADPH + Cholestenone → NADP + 5alpha-Cholestan-3-one in the cytosol. 5alpha-cholestan-3-one:NADP+ delta4-oxidoreductase (EC 1.3.1.22, 1.3.1.4, 1.3.1.30), no gene assigned.
- H+ + NADPH + Cortisone → NADP + 4,5alpha-Dihydrocortisone in the cytosol. 4,5alpha-dihydrocortisone:NADP+ delta4-oxidoreductase (EC 1.3.1.22, 1.3.1.4, 1.3.1.30), no gene assigned.
- H+ + NADPH + DOC → NADP + Allopregnane-21-ol-3,20-dione in the cytosol. 5alpha-Dihydrodeoxycorticosterone:NADP+ 5-oxidoreductase (EC 1.3.1.22, 1.3.1.4, 1.3.1.30), no gene assigned.